Pathway: Biosynthesis of amino acids - Pan troglodytes (chimpanzee)
KEGG pathway ptr01230
Organism: Pan troglodytes (chimpanzee) (Eukaryotes > Animals > Mammals > Primates)
Projected from a reference pathway through KEGG orthologs, so not all of it need apply to this organism.
Class: Pathway map

This map presents a modular architecture of the biosynthesis pathways of twenty amino acids, which may be viewed as consisting of the core part and its extensions. The core part is the KEGG module for conversion of three-carbon compounds from glyceraldehyde-3P to pyruvate, together with the pathways around serine and glycine. This KEGG module is the most conserved one in the KEGG MODULE database and is found in almost all the completely sequenced genomes. The extensions are the pathways containing the reaction modules RM001, RM033, RM032, and RM002 for biosynthesis of branched-chain amino acids (left) and basic amino acids (bottom), and the pathways for biosynthesis of histidine and aromatic amino acids (top right). It is interesting to note that the so-called essential amino acids that cannot be synthesized in human and other organisms generally appear in these extensions. Furthermore, the bottom extension of basic amino acids appears to be most divergent containing multiple pathways for lysine biosynthesis and multiple gene sets for arginine biosynthesis.

[Glycolysis, core module involving three-carbon compounds (module M00002, complete in this genome)]
(1) Glycerone phosphate <=> D-Glyceraldehyde 3-phosphate. D-Glyceraldehyde 3-phosphate <=> Glycerone phosphate (R01015, EC 5.3.1.1). Catalysed by triosephosphate isomerase (TIM): 104006119, TPI1 (451799).
(2) D-Glyceraldehyde 3-phosphate <=> 3-Phospho-D-glyceroyl phosphate. D-Glyceraldehyde 3-phosphate + Orthophosphate + NAD+ <=> 3-Phospho-D-glyceroyl phosphate + NADH + H+ (R01061, EC 1.2.1.12). Catalysed by glyceraldehyde 3-phosphate dehydrogenase (phosphorylating): 129136810, GAPDH (451783), 739038.
(3) 3-Phospho-D-glyceroyl phosphate <=> 3-Phospho-D-glycerate. ATP + 3-Phospho-D-glycerate <=> ADP + 3-Phospho-D-glyceroyl phosphate (R01512, EC 2.7.2.3). Catalysed by phosphoglycerate kinase: 455744, PGK2 (462757), PGK1 (473678).
(4) 3-Phospho-D-glycerate <=> 2-Phospho-D-glycerate. 2-Phospho-D-glycerate <=> 3-Phospho-D-glycerate (R01518, EC 5.4.2.11). Catalysed by 2,3-bisphosphoglycerate-dependent phosphoglycerate mutase: PGAM1 (450650), PGAM4 (494122), PGAM2 (737767), 742105.
(5) 2-Phospho-D-glycerate <=> Phosphoenolpyruvate. 2-Phospho-D-glycerate <=> Phosphoenolpyruvate + H2O (R00658, EC 4.2.1.11). Catalysed by enolase 1/2/3: ENO3 (454457), 457842, ENO1 (457913), ENO4 (742215), ENO2 (749504).
(6) Phosphoenolpyruvate => Pyruvate. ATP + Pyruvate <=> ADP + Phosphoenolpyruvate (R00200, EC 2.7.1.40). Catalysed by pyruvate kinase: 104002294, PKM (748700); pyruvate kinase isozymes R/L: PKLR (469513).

[Urea cycle (module M00029, complete in this genome)]
(1) Ammonia => Carbamoyl phosphate. 2 ATP + Ammonia + CO2 + H2O <=> 2 ADP + Orthophosphate + Carbamoyl phosphate (R00149, EC 6.3.4.16). Catalysed by carbamoyl-phosphate synthase (ammonia): CPS1 (738670).
(2) Carbamoyl phosphate + L-Ornithine => L-Citrulline. Carbamoyl phosphate + L-Ornithine <=> Orthophosphate + L-Citrulline (R01398, EC 2.1.3.3). Catalysed by ornithine carbamoyltransferase: OTC (738893).
(3) L-Citrulline + L-Aspartate => N-(L-Arginino)succinate. ATP + L-Citrulline + L-Aspartate <=> AMP + Diphosphate + N-(L-Arginino)succinate (R01954, EC 6.3.4.5). Catalysed by argininosuccinate synthase: 472226, ASS1 (743223).
(4) N-(L-Arginino)succinate => L-Arginine + Fumarate. N-(L-Arginino)succinate <=> Fumarate + L-Arginine (R01086, EC 4.3.2.1). Catalysed by argininosuccinate lyase: ASL (463444).
(5) L-Arginine => L-Ornithine + Urea. L-Arginine + H2O <=> L-Ornithine + Urea (R00551, EC 3.5.3.1). Catalysed by arginase: ARG2 (452985), ARG1 (462999).

[Pentose phosphate pathway, non-oxidative phase, fructose-6P => ribose-5P (module M00007, complete in this genome)]
(1) D-Fructose 6-phosphate + D-Glyceraldehyde 3-phosphate <=> D-Erythrose 4-phosphate + D-Xylulose 5-phosphate (R01067, EC 2.2.1.1). Catalysed by transketolase: TKT (460443), TKTL2 (461583), TKTL1 (465937).
(2) D-Erythrose 4-phosphate + D-Fructose 6-phosphate <=> Sedoheptulose 7-phosphate + D-Glyceraldehyde 3-phosphate. Sedoheptulose 7-phosphate + D-Glyceraldehyde 3-phosphate <=> D-Erythrose 4-phosphate + D-Fructose 6-phosphate (R08575, EC 2.2.1.2). Catalysed by transaldolase: TALDO1 (450933).
(3) Sedoheptulose 7-phosphate + D-Glyceraldehyde 3-phosphate <=> D-Ribose 5-phosphate + D-Xylulose 5-phosphate (R01641, EC 2.2.1.1). Catalysed by transketolase: TKT, TKTL2, TKTL1.
(4) D-Xylulose 5-phosphate <=> D-Ribulose 5-phosphate. D-Ribulose 5-phosphate <=> D-Xylulose 5-phosphate (R01529, EC 5.1.3.1). Catalysed by ribulose-phosphate 3-epimerase: RPEL1 (450708), RPE (459912).
(5) D-Ribulose 5-phosphate <=> D-Ribose 5-phosphate. D-Ribose 5-phosphate <=> D-Ribulose 5-phosphate (R01056, EC 5.3.1.6). Catalysed by ribose 5-phosphate isomerase A: RPIA (470428).

[Citrate cycle, first carbon oxidation, oxaloacetate => 2-oxoglutarate (module M00010, complete in this genome)]
(1) Oxaloacetate + Acetyl-CoA => Citrate. Citrate + CoA <=> Acetyl-CoA + H2O + Oxaloacetate (R00351, EC 2.3.3.1). Catalysed by citrate synthase: 100615025, CS (746229).
(2) Citrate => Isocitrate. Citrate <=> cis-Aconitate + H2O (R01325, EC 4.2.1.3). Catalysed by aconitate hydratase: ACO2 (104003784), ACO1 (465034). Then: Isocitrate <=> cis-Aconitate + H2O (R01900, EC 4.2.1.3). Catalysed by aconitate hydratase: ACO2, ACO1. Alternatively: Citrate <=> Isocitrate (R01324, EC 4.2.1.3). Catalysed by aconitate hydratase: ACO2, ACO1.
(3) Isocitrate => 2-Oxoglutarate. Isocitrate + NADP+ <=> Oxalosuccinate + NADPH + H+ (R01899, EC 1.1.1.42). Catalysed by isocitrate dehydrogenase: IDH2 (453645), IDH1 (460113). Then: Oxalosuccinate <=> 2-Oxoglutarate + CO2 (R00268, EC 1.1.1.42). Catalysed by isocitrate dehydrogenase: IDH2, IDH1. Alternatively: Isocitrate + NADP+ <=> 2-Oxoglutarate + CO2 + NADPH + H+ (R00267, EC 1.1.1.42). Catalysed by isocitrate dehydrogenase: IDH2, IDH1. Alternatively: Isocitrate + NAD+ <=> 2-Oxoglutarate + CO2 + NADH + H+ (R00709, EC 1.1.1.41). Catalysed by isocitrate dehydrogenase (NAD+): IDH3A (453565), IDH3B (458048), IDH3G (741179).

[Serine biosynthesis, glycerate-3P => serine (module M00020, complete in this genome)]
(1) 3-Phospho-D-glycerate <=> 3-Phosphonooxypyruvate. 3-Phospho-D-glycerate + NAD+ <=> 3-Phosphonooxypyruvate + NADH + H+ (R01513, EC 1.1.1.95). Catalysed by D-3-phosphoglycerate dehydrogenase / 2-oxoglutarate reductase: PHGDH (739534).
(2) 3-Phosphonooxypyruvate <=> O-Phospho-L-serine. O-Phospho-L-serine + 2-Oxoglutarate <=> 3-Phosphonooxypyruvate + L-Glutamate (R04173, EC 2.6.1.52). Catalysed by phosphoserine aminotransferase: PSAT1 (464542).
(3) O-Phospho-L-serine => L-Serine. O-Phospho-L-serine + H2O <=> L-Serine + Orthophosphate (R00582, EC 3.1.3.3). Catalysed by phosphoserine phosphatase: PSPH (463420), 465383.

[Proline biosynthesis, glutamate => proline (module M00015, complete in this genome)]
(1) L-Glutamate => L-Glutamyl 5-phosphate. ATP + L-Glutamate <=> ADP + L-Glutamyl 5-phosphate (R00239, EC 2.7.2.11). Catalysed by delta-1-pyrroline-5-carboxylate synthetase: ALDH18A1 (450629).
(2) L-Glutamyl 5-phosphate => L-Glutamate 5-semialdehyde. L-Glutamate 5-semialdehyde + Orthophosphate + NADP+ <=> L-Glutamyl 5-phosphate + NADPH + H+ (R03313, EC 1.2.1.41). Catalysed by delta-1-pyrroline-5-carboxylate synthetase: ALDH18A1.
(3) L-Glutamate 5-semialdehyde => (S)-1-Pyrroline-5-carboxylate. L-Glutamate 5-semialdehyde <=> (S)-1-Pyrroline-5-carboxylate + H2O (R03314). Non-enzymatic.
(4) (S)-1-Pyrroline-5-carboxylate => L-Proline. L-Proline + NADP+ <=> (S)-1-Pyrroline-5-carboxylate + NADPH + H+ (R01251, EC 1.5.1.2). Catalysed by pyrroline-5-carboxylate reductase: PYCR1 (454977), PYCR2 (457779), PYCR3 (472886).

[Cysteine biosynthesis, homocysteine + serine => cysteine (module M00338, complete in this genome)]
(1) L-Serine + L-Homocysteine => L-Cystathionine. L-Serine + L-Homocysteine <=> L-Cystathionine + H2O (R01290, EC 4.2.1.22). Catalysed by cystathionine beta-synthase: CBS (736626).
(2) L-Cystathionine => L-Cysteine. L-Cystathionine + H2O <=> L-Cysteine + Ammonia + 2-Oxobutanoate (R01001, EC 4.4.1.1). Catalysed by cystathionine gamma-lyase: CTH (456939).

[Further reactions]
- 3-Methyl-2-oxobutanoic acid <=> L-Valine. L-Valine + 2-Oxoglutarate <=> 3-Methyl-2-oxobutanoic acid + L-Glutamate (R01214, EC 2.6.1.42). Catalysed by branched-chain amino acid aminotransferase: BCAT2 (456189), BCAT1 (465345).
- (S)-3-Methyl-2-oxopentanoic acid <=> L-Isoleucine. L-Isoleucine + 2-Oxoglutarate <=> (S)-3-Methyl-2-oxopentanoic acid + L-Glutamate (R02199, EC 2.6.1.42). Catalysed by branched-chain amino acid aminotransferase: BCAT2, BCAT1.
- L-Homocysteine => L-Methionine. 5-Methyltetrahydrofolate + L-Homocysteine <=> Tetrahydrofolate + L-Methionine (R00946, EC 2.1.1.13). Catalysed by 5-methyltetrahydrofolate--homocysteine methyltransferase: MTR (457844).
- L-Glutamate => N-Acetyl-L-glutamate. Acetyl-CoA + L-Glutamate <=> CoA + N-Acetyl-L-glutamate (R00259, EC 2.3.1.1). Catalysed by N-acetylglutamate synthase: NAGS (468274).
- L-Threonine => 2-Oxobutanoate. L-Threonine <=> 2-Oxobutanoate + Ammonia (R00996, EC 4.3.1.19). Catalysed by L-serine/L-threonine ammonia-lyase: SDS (452274), SDSL (452275).
- L-Methionine => S-Adenosyl-L-methionine. Orthophosphate + Diphosphate + S-Adenosyl-L-methionine <=> ATP + L-Methionine + H2O (R00177, EC 2.5.1.6). Catalysed by S-adenosylmethionine synthetase: MAT1A (450555), MAT2A (459363), MAT2B (462245).
- N-Acetylornithine => L-Ornithine. N-Acetylornithine + H2O <=> Acetate + L-Ornithine (R00669, EC 3.5.1.14). Catalysed by aminoacylase: ACY1 (460414).
- D-Fructose 6-phosphate <=> D-Fructose 1,6-bisphosphate. ATP + D-Fructose 6-phosphate <=> ADP + D-Fructose 1,6-bisphosphate (R00756, EC 2.7.1.11). Catalysed by 6-phosphofructokinase 1: PFKP (450266), PFKM (451863), PFKL (458602).
- D-Fructose 1,6-bisphosphate <=> D-Glyceraldehyde 3-phosphate. D-Fructose 1,6-bisphosphate <=> Glycerone phosphate + D-Glyceraldehyde 3-phosphate (R01068, EC 4.1.2.13). Catalysed by fructose-bisphosphate aldolase, class I: ALDOA (454362), ALDOB (464623), ALDOC (493951).
- Phenylpyruvate => L-Phenylalanine. L-Phenylalanine + 2-Oxoglutarate <=> Phenylpyruvate + L-Glutamate (R00694, EC 2.6.1.1). Catalysed by aspartate aminotransferase, cytoplasmic: GOT1 (450664), GOT1L1 (747942); aspartate aminotransferase, mitochondrial: GOT2 (467989).
- 3-(4-Hydroxyphenyl)pyruvate => L-Tyrosine. L-Tyrosine + 2-Oxoglutarate <=> 3-(4-Hydroxyphenyl)pyruvate + L-Glutamate (R00734, EC 2.6.1.1). Catalysed by aspartate aminotransferase, cytoplasmic: GOT1, GOT1L1; aspartate aminotransferase, mitochondrial: GOT2.
- D-Ribose 5-phosphate => 5-Phospho-alpha-D-ribose 1-diphosphate. ATP + D-Ribose 5-phosphate <=> AMP + 5-Phospho-alpha-D-ribose 1-diphosphate (R01049, EC 2.7.6.1). Catalysed by ribose-phosphate pyrophosphokinase: PRPS1 (465800), PRPS1L1 (472640), PRPS2 (735422).
- Pyruvate => Oxaloacetate. ATP + Pyruvate + HCO3- <=> ADP + Orthophosphate + Oxaloacetate (R00344, EC 6.4.1.1). Catalysed by pyruvate carboxylase: PC (451356).
- L-Aspartate <=> Oxaloacetate. L-Aspartate + 2-Oxoglutarate <=> Oxaloacetate + L-Glutamate (R00355, EC 2.6.1.1). Catalysed by aspartate aminotransferase, cytoplasmic: GOT1, GOT1L1; aspartate aminotransferase, mitochondrial: GOT2.
- L-Aspartate => L-Asparagine. ATP + L-Aspartate + L-Glutamine + H2O <=> AMP + Diphosphate + L-Asparagine + L-Glutamate (R00578, EC 6.3.5.4). Catalysed by asparagine synthase (glutamine-hydrolysing): ASNS (463556).
- L-Glutamate => L-Glutamine. ATP + L-Glutamate + Ammonia <=> ADP + Orthophosphate + L-Glutamine (R00253, EC 6.3.1.2). Catalysed by glutamine synthetase: GLUL (456450).
- Glycine <=> L-Serine. 5,10-Methylenetetrahydrofolate + Glycine + H2O <=> Tetrahydrofolate + L-Serine (R00945, EC 2.1.2.1). Catalysed by glycine hydroxymethyltransferase: SHMT2 (452007), SHMT1 (454490).
- L-Serine => Pyruvate. L-Serine <=> Pyruvate + Ammonia (R00220, EC 4.3.1.17, 4.3.1.19). Catalysed by L-serine/L-threonine ammonia-lyase: SDS, SDSL.
- 2-Oxoglutarate <=> L-Glutamate. L-Alanine + 2-Oxoglutarate <=> Pyruvate + L-Glutamate (R00258, EC 2.6.1.2). Catalysed by alanine transaminase: GPT2 (465145), GPT (472900).
- (S)-1-Pyrroline-5-carboxylate => L-Proline. L-Proline + NAD+ <=> (S)-1-Pyrroline-5-carboxylate + NADH + H+ (R01248, EC 1.5.1.2). Catalysed by pyrroline-5-carboxylate reductase: PYCR1, PYCR2, PYCR3.
- L-Phenylalanine => L-Tyrosine. Tetrahydrobiopterin + L-Phenylalanine + Oxygen <=> Dihydrobiopterin + L-Tyrosine + H2O (R01795, EC 1.14.16.1). Catalysed by phenylalanine-4-hydroxylase: PAH (741097).
- L-Leucine <=> 4-Methyl-2-oxopentanoate. L-Leucine + 2-Oxoglutarate <=> 4-Methyl-2-oxopentanoate + L-Glutamate (R01090, EC 2.6.1.42). Catalysed by branched-chain amino acid aminotransferase: BCAT2, BCAT1.

[Modules complete in this genome]
- Serine biosynthesis, glycerate-3P => serine (M00020)
- Urea cycle (M00029)
- Cysteine biosynthesis, homocysteine + serine => cysteine (M00338)
- Citrate cycle, first carbon oxidation, oxaloacetate => 2-oxoglutarate (M00010)
- Glycolysis, core module involving three-carbon compounds (M00002)
- PRPP biosynthesis, ribose-5P => PRPP (M00005)
- Pentose phosphate pathway, non-oxidative phase, fructose-6P => ribose-5P (M00007)
- Proline biosynthesis, glutamate => proline (M00015)
- Arginine biosynthesis, ornithine => arginine (M00844)
